formaldehyde assimilation II (assimilatory RuMP Cycle) in an organism or community that the file does not name
Subsystem of Onthocola_B_stercoravium_corn_gapFilled_adapted (ParkinsonLab/Chicken_microbiome), a genome-scale metabolic model of an organism or community that the file does not name. It holds 13 reactions and 2 genes.

- D-fructose-1,6-bisphosphate ⇌ Glyceraldehyde3-phosphate + Glycerone-phosphate in the cytosol. D-fructose-1,6-bisphosphate D-glyceraldehyde-3-phosphate-lyase (glycerone-phosphate-forming) (EC 4.1.2.13, 4.1.2.7), encoded by k141_220_1746_883. KEGG R01068; MetaNetX MNXR99459.
- Sedoheptulose 1,7-bisphosphate ⇌ D-Erythrose4-phosphate + Glycerone-phosphate in the cytosol. Sedoheptulose 1,7-bisphosphate D-glyceraldehyde-3-phosphate-lyase (EC 4.1.2.13, 4.1.2.7), encoded by k141_220_1746_883. KEGG R01829; MetaNetX MNXR99461.
- D-fructose-1-phosphate ⇌ D-Glyceraldehyde + Glycerone-phosphate in the cytosol. D-Fructose 1-phosphate D-glyceraldehyde-3-phosphate-lyase (EC 4.1.2.13, 4.1.2.7), encoded by k141_220_1746_883. KEGG R02568; MetaNetX MNXR99460.
- 1,6-di-O-phosphonato-beta-D-fructofuranose ⇌ Glyceraldehyde3-phosphate + Glycerone-phosphate in the cytosol. beta-D-fructose-1,6-bisphosphate D-glyceraldehyde-3-phosphate-lyase (glycerone-phosphate-forming) (EC 4.1.2.13, 4.1.2.7), encoded by k141_220_1746_883.
- D-fructose-6-phosphate + Glyceraldehyde3-phosphate ⇌ D-Xylulose5-phosphate + D-Erythrose4-phosphate in the cytosol. D-Fructose 6-phosphate:D-glyceraldehyde-3-phosphate glycolaldehyde transferase (EC 2.2.1.1), encoded by k141_169_5390_3420. KEGG R01067; MetaNetX MNXR106812.
- Glyceraldehyde3-phosphate + Sedoheptulose7-phosphate ⇌ ribose-5-phosphate + D-Xylulose5-phosphate in the cytosol. Sedoheptulose-7-phosphate:D-glyceraldehyde-3-phosphate glycolaldehyde transferase (EC 2.2.1.1), encoded by k141_169_5390_3420. MetaNetX MNXR107105.
- ribose-5-phosphate + Aminofructose 6-phosphate ⇌ Sedoheptulose7-phosphate + Iminoerythrose 4-phosphate in the cytosol. sedoheptulose-7-phosphate:D-glyceraldehyde-3-phosphate glycolaldehydetransferase (EC 2.2.1.1), encoded by k141_169_5390_3420. MetaNetX MNXR110376.
- Sedoheptulose7-phosphate + TPP ⇌ ribose-5-phosphate + 2-(1,2-Dihydroxyethyl)-TPP in the cytosol. D-Sedoheptulose-7-phosphate:thiamin diphosphate glycolaldehydetransferase (EC 2.2.1.1), encoded by k141_169_5390_3420. MetaNetX MNXR110600.
- D-Xylulose5-phosphate + TPP ⇌ Glyceraldehyde3-phosphate + 2-(1,2-Dihydroxyethyl)-TPP in the cytosol. D-xylulose-5-phosphate:thiamin diphosphate glycolaldehydetransferase (EC 2.2.1.1), encoded by k141_169_5390_3420. KEGG R06861; MetaNetX MNXR110598.
- Glyceraldehyde3-phosphate + Sedoheptulose7-phosphate ⇌ D-Xylulose5-phosphate + alpha-D-Ribose 5-phosphate in the cytosol. Sedoheptulose-7-phosphate:D-glyceraldehyde-3-phosphate glycolaldehyde transferase (EC 2.2.1.1), encoded by k141_169_5390_3420.
- Glyceraldehyde3-phosphate + 6-O-phosphonato-beta-D-fructofuranose ⇌ D-Xylulose5-phosphate + D-Erythrose4-phosphate in the cytosol. beta-D-Fructose 6-phosphate:D-glyceraldehyde-3-phosphate glycolaldehyde transferase (EC 2.2.1.1), encoded by k141_169_5390_3420.
- Aminofructose 6-phosphate + alpha-D-Ribose 5-phosphate ⇌ Sedoheptulose7-phosphate + Iminoerythrose 4-phosphate in the cytosol. sedoheptulose-7-phosphate:D-glyceraldehyde-3-phosphate glycolaldehydetransferase (EC 2.2.1.1), encoded by k141_169_5390_3420.
- Sedoheptulose7-phosphate + TPP ⇌ 2-(1,2-Dihydroxyethyl)-TPP + alpha-D-Ribose 5-phosphate in the cytosol. D-Sedoheptulose-7-phosphate:thiamin diphosphate glycolaldehydetransferase (EC 2.2.1.1), encoded by k141_169_5390_3420.

Genes: k141_169_5390_3420, k141_220_1746_883